Path2Models BMID000000141138: Fructose and mannose metabolism
Organism: Haloquadratum walsbyi (strain DSM 16790 / HBSQ001)
13 reactions and 24 genes.
The model assigns no subsystems; reactions are grouped by the KEGG pathway of their KEGG reaction, so a group may be only a fragment of its pathway. Arrows are two-way because the pipeline did not curate directions.

- D-fructofuranose 1,6-bisphosphate(4-) <=> D-glyceraldehyde 3-phosphate + glycerone phosphate in the intracellular. D-fructose-1,6-bisphosphate D-glyceraldehyde-3-phosphate-lyase (glycerone-phosphate-forming) (EC 4.1.2.13), encoded by HQ_RS00835 [HQ1156A] or MetaCyc_GJSR_172_MONOMER.
- glycerone phosphate <=> D-glyceraldehyde 3-phosphate in the intracellular. D-glyceraldehyde-3-phosphate aldose-ketose-isomerase (EC 5.3.1.1), encoded by tpiA [HQ3360A] or MetaCyc_GJSR_2484_MONOMER.
- D-glyceraldehyde + glycerone phosphate <=> D-fructofuranose 1-phosphate(2-) in the intracellular. D-Fructose 1-phosphate D-glyceraldehyde-3-phosphate-lyase (EC 4.1.2.13), encoded by HQ_RS00835 [HQ1156A] or MetaCyc_GJSR_172_MONOMER.
- H2O + D-fructofuranose 1,6-bisphosphate(4-) <=> beta-D-fructofuranose 6-phosphate(2-) + phosphate in the intracellular. D-Fructose-1,6-bisphosphate 1-phosphohydrolase (EC 3.1.3.11), encoded by HQ_RS04490 [HQ1881A] or MetaCyc_GJSR_496_MONOMER or MetaCyc_GJSR_945_MONOMER or MetaCyc_GJSR_1898_MONOMER.
- H(+) + D-fructofuranose 1,6-bisphosphate(4-) + ADP <=> ATP + beta-D-fructofuranose 6-phosphate(2-) in the intracellular. ATP:D-fructose-6-phosphate 1-phosphotransferase (EC 2.7.1.11), encoded by HQ_RS04490 [HQ1881A].
- H(+) + D-fructofuranose 1,6-bisphosphate(4-) + phosphate <=> diphosphate(3-) + beta-D-fructofuranose 6-phosphate(2-) in the intracellular. diphosphate:D-fructose-6-phosphate 1-phosphotransferase (EC 2.7.1.90), encoded by HQ_RS04490 [HQ1881A].
- H2O + beta-D-fructofuranose 2,6-bisphosphate(4-) <=> beta-D-fructofuranose 6-phosphate(2-) + phosphate in the intracellular. beta-D-fructose-2,6-bisphosphate 2-phosphohydrolase (EC 3.1.3.25, 3.1.3.46), encoded by MetaCyc_GJSR_2792_MONOMER or MetaCyc_GJSR_2649_MONOMER.
- H(+) + GTP + alpha-D-mannose 1-phosphate(2-) <=> diphosphate(3-) + GDP-alpha-D-mannose in the intracellular. GTP:alpha-D-mannose-1-phosphate guanylyltransferase (EC 2.7.7.13), encoded by HQ_RS11530 [HQ3261A] or MetaCyc_GJSR_2378_MONOMER.
- H(+) + GDP-alpha-D-mannose + phosphate <=> H(+) + GDP(2-) + alpha-D-mannose 1-phosphate(2-) in the intracellular. GDP:D-mannose-1-phosphate guanylyltransferase (EC 2.7.7.22), encoded by HQ_RS11530 [HQ3261A].
- alpha-D-mannose 1-phosphate(2-) <=> D-mannopyranose 6-phosphate(2-) in the intracellular. D-mannose 6-phosphate 1,6-phosphomutase (EC 5.4.2.8), encoded by glmM [HQ1024A].
- H2O + beta-D-fructofuranose 2-phosphate(2-) <=> beta-D-fructofuranose + phosphate in the intracellular. D-Fructose 2-phosphate phosphatase (EC 3.1.3.-), encoded by HQ_RS11975 [HQ3343A] or HQ_RS12110 [HQ3371A].
- H(+) + NADPH + L-sorbose 1-phosphate <=> D-glucitol 6-phosphate + NADP(+) in the intracellular. R03234 (EC 1.1.1.-), encoded by HQ_RS01225 [HQ1235A] or HQ_RS02375 [HQ1461A] or HQ_RS02730 [HQ1533A] or HQ_RS02900 [HQ1566A] or HQ_RS04175 [HQ1816A] or HQ_RS04200 [HQ1820A] or HQ_RS04300 [HQ1840A] or HQ_RS07075 [HQ2380A] or HQ_RS07395 [HQ2448A].
- L-rhamnofuranose <=> L-rhamnopyranose in the intracellular. R02438, no gene assigned.

Genes: HQ_RS00835, MetaCyc_GJSR_172_MONOMER, tpiA, MetaCyc_GJSR_2484_MONOMER, HQ_RS04490, MetaCyc_GJSR_496_MONOMER, MetaCyc_GJSR_945_MONOMER, MetaCyc_GJSR_1898_MONOMER, HQ_RS11975, HQ_RS12110, glmM, HQ_RS11530, MetaCyc_GJSR_2378_MONOMER, HQ_RS01225, HQ_RS02375, HQ_RS02730, HQ_RS02900, HQ_RS04175, HQ_RS04200, HQ_RS04300, HQ_RS07075, HQ_RS07395, MetaCyc_GJSR_2792_MONOMER, MetaCyc_GJSR_2649_MONOMER